Metabolic pathways - Klebsiella pneumoniae subsp. pneumoniae KPNIH27 (part 1 of 8)
KEGG pathway kpz01100
Organism: Klebsiella pneumoniae subsp. pneumoniae KPNIH27 (Prokaryotes > Bacteria > Enterobacteria > Klebsiella)
Projected from a reference pathway through KEGG orthologs, so not all of it need apply to this organism.
Only part of this genome's gene assignments is listed here.
Class: Pathway map

## Fatty acid biosynthesis, elongation (module M00083, complete in this genome)
(1) Acetyl-[acyl-carrier protein] + Malonyl-[acyl-carrier protein] <=> Acetoacetyl-[acp]. Acetyl-[acyl-carrier protein] + Malonyl-[acyl-carrier protein] <=> Acetoacetyl-[acp] + CO2 + Acyl-carrier protein (R04355, EC 2.3.1.179, 2.3.1.41). Catalysed by 3-oxoacyl-[acyl-carrier-protein] synthase I: KPNIH27_18070; 3-oxoacyl-[acyl-carrier-protein] synthase II: KPNIH27_09315, KPNIH27_13085.
(2) Acetoacetyl-[acp] <=> (3R)-3-Hydroxybutanoyl-[acyl-carrier protein]. (3R)-3-Hydroxybutanoyl-[acyl-carrier protein] + NADP+ <=> Acetoacetyl-[acp] + NADPH + H+ (R04533, EC 1.1.1.100). Catalysed by 3-oxoacyl-[acyl-carrier protein] reductase: KPNIH27_06745, fabG (KPNIH27_09305), KPNIH27_12775.
(3) (3R)-3-Hydroxybutanoyl-[acyl-carrier protein] <=> But-2-enoyl-[acyl-carrier protein]. (3R)-3-Hydroxybutanoyl-[acyl-carrier protein] <=> But-2-enoyl-[acyl-carrier protein] + H2O (R04428, EC 4.2.1.59). Catalysed by 3-hydroxyacyl-[acyl-carrier protein] dehydratase / trans-2-decenoyl-[acyl-carrier protein] isomerase: KPNIH27_08790; 3-hydroxyacyl-[acyl-carrier-protein] dehydratase: KPNIH27_04440.
(4) But-2-enoyl-[acyl-carrier protein] <=> Butyryl-[acp]. Butyryl-[acp] + NAD+ <=> But-2-enoyl-[acyl-carrier protein] + NADH + H+ (R04429, EC 1.3.1.9). Catalysed by enoyl-[acyl-carrier protein] reductase I: KPNIH27_10635. Alternatively: Butyryl-[acp] + NADP+ <=> But-2-enoyl-[acyl-carrier protein] + NADPH + H+ (R04430, EC 1.3.1.10). Catalysed by enoyl-[acyl-carrier protein] reductase I: KPNIH27_10635.
(5) Butyryl-[acp] + Malonyl-[acyl-carrier protein] <=> 3-Oxohexanoyl-[acp]. Butyryl-[acp] + Malonyl-[acyl-carrier protein] <=> 3-Oxohexanoyl-[acp] + CO2 + Acyl-carrier protein (R04952, EC 2.3.1.179, 2.3.1.41). Catalysed by 3-oxoacyl-[acyl-carrier-protein] synthase I: KPNIH27_18070; 3-oxoacyl-[acyl-carrier-protein] synthase II: KPNIH27_09315, KPNIH27_13085.
(6) 3-Oxohexanoyl-[acp] <=> (3R)-3-Hydroxyhexanoyl-[acyl-carrier protein]. (3R)-3-Hydroxyhexanoyl-[acyl-carrier protein] + NADP+ <=> 3-Oxohexanoyl-[acp] + NADPH + H+ (R04953, EC 1.1.1.100). Catalysed by 3-oxoacyl-[acyl-carrier protein] reductase: KPNIH27_06745, fabG, KPNIH27_12775.
(7) (3R)-3-Hydroxyhexanoyl-[acyl-carrier protein] <=> trans-Hex-2-enoyl-[acp]. (3R)-3-Hydroxyhexanoyl-[acyl-carrier protein] <=> trans-Hex-2-enoyl-[acp] + H2O (R04954, EC 4.2.1.59). Catalysed by 3-hydroxyacyl-[acyl-carrier protein] dehydratase / trans-2-decenoyl-[acyl-carrier protein] isomerase: KPNIH27_08790; 3-hydroxyacyl-[acyl-carrier-protein] dehydratase: KPNIH27_04440.
(8) trans-Hex-2-enoyl-[acp] <=> Hexanoyl-[acp]. Hexanoyl-[acp] + NAD+ <=> trans-Hex-2-enoyl-[acp] + NADH + H+ (R04955, EC 1.3.1.9). Catalysed by enoyl-[acyl-carrier protein] reductase I: KPNIH27_10635. Alternatively: Hexanoyl-[acp] + NADP+ <=> trans-Hex-2-enoyl-[acp] + NADPH + H+ (R04956, EC 1.3.1.10). Catalysed by enoyl-[acyl-carrier protein] reductase I: KPNIH27_10635.
(9) Hexanoyl-[acp] + Malonyl-[acyl-carrier protein] <=> 3-Oxooctanoyl-[acp]. Hexanoyl-[acp] + Malonyl-[acyl-carrier protein] <=> 3-Oxooctanoyl-[acp] + CO2 + Acyl-carrier protein (R04957, EC 2.3.1.179, 2.3.1.41). Catalysed by 3-oxoacyl-[acyl-carrier-protein] synthase I: KPNIH27_18070; 3-oxoacyl-[acyl-carrier-protein] synthase II: KPNIH27_09315, KPNIH27_13085.
(10) 3-Oxooctanoyl-[acp] <=> (3R)-3-Hydroxyoctanoyl-[acyl-carrier protein]. (3R)-3-Hydroxyoctanoyl-[acyl-carrier protein] + NADP+ <=> 3-Oxooctanoyl-[acp] + NADPH + H+ (R04536, EC 1.1.1.100). Catalysed by 3-oxoacyl-[acyl-carrier protein] reductase: KPNIH27_06745, fabG, KPNIH27_12775.
(11) (3R)-3-Hydroxyoctanoyl-[acyl-carrier protein] <=> trans-Oct-2-enoyl-[acp]. (3R)-3-Hydroxyoctanoyl-[acyl-carrier protein] <=> trans-Oct-2-enoyl-[acp] + H2O (R04537, EC 4.2.1.59). Catalysed by 3-hydroxyacyl-[acyl-carrier protein] dehydratase / trans-2-decenoyl-[acyl-carrier protein] isomerase: KPNIH27_08790; 3-hydroxyacyl-[acyl-carrier-protein] dehydratase: KPNIH27_04440.
(12) trans-Oct-2-enoyl-[acp] <=> Octanoyl-[acp]. Octanoyl-[acp] + NAD+ <=> trans-Oct-2-enoyl-[acp] + NADH + H+ (R04958, EC 1.3.1.9). Catalysed by enoyl-[acyl-carrier protein] reductase I: KPNIH27_10635. Alternatively: Octanoyl-[acp] + NADP+ <=> trans-Oct-2-enoyl-[acp] + NADPH + H+ (R04959, EC 1.3.1.10). Catalysed by enoyl-[acyl-carrier protein] reductase I: KPNIH27_10635.
(13) Octanoyl-[acp] + Malonyl-[acyl-carrier protein] <=> 3-Oxodecanoyl-[acp]. Octanoyl-[acp] + Malonyl-[acyl-carrier protein] <=> 3-Oxodecanoyl-[acp] + CO2 + Acyl-carrier protein (R04960, EC 2.3.1.179, 2.3.1.41). Catalysed by 3-oxoacyl-[acyl-carrier-protein] synthase I: KPNIH27_18070; 3-oxoacyl-[acyl-carrier-protein] synthase II: KPNIH27_09315, KPNIH27_13085.
(14) 3-Oxodecanoyl-[acp] <=> (3R)-3-Hydroxydecanoyl-[acyl-carrier protein]. (3R)-3-Hydroxydecanoyl-[acyl-carrier protein] + NADP+ <=> 3-Oxodecanoyl-[acp] + NADPH (R04534, EC 1.1.1.100). Catalysed by 3-oxoacyl-[acyl-carrier protein] reductase: KPNIH27_06745, fabG, KPNIH27_12775.
(15) (3R)-3-Hydroxydecanoyl-[acyl-carrier protein] <=> trans-Dec-2-enoyl-[acp]. (3R)-3-Hydroxydecanoyl-[acyl-carrier protein] <=> trans-Dec-2-enoyl-[acp] + H2O (R04535, EC 4.2.1.59). Catalysed by 3-hydroxyacyl-[acyl-carrier protein] dehydratase / trans-2-decenoyl-[acyl-carrier protein] isomerase: KPNIH27_08790; 3-hydroxyacyl-[acyl-carrier-protein] dehydratase: KPNIH27_04440.
(16) trans-Dec-2-enoyl-[acp] <=> Decanoyl-[acp]. Decanoyl-[acp] + NAD+ <=> trans-Dec-2-enoyl-[acp] + NADH + H+ (R04961, EC 1.3.1.9). Catalysed by enoyl-[acyl-carrier protein] reductase I: KPNIH27_10635. Alternatively: Decanoyl-[acp] + NADP+ <=> trans-Dec-2-enoyl-[acp] + NADPH + H+ (R04962, EC 1.3.1.10). Catalysed by enoyl-[acyl-carrier protein] reductase I: KPNIH27_10635.
(17) Decanoyl-[acp] + Malonyl-[acyl-carrier protein] <=> 3-Oxododecanoyl-[acp]. Decanoyl-[acp] + Malonyl-[acyl-carrier protein] <=> 3-Oxododecanoyl-[acp] + CO2 + Acyl-carrier protein (R04963, EC 2.3.1.179, 2.3.1.41). Catalysed by 3-oxoacyl-[acyl-carrier-protein] synthase I: KPNIH27_18070; 3-oxoacyl-[acyl-carrier-protein] synthase II: KPNIH27_09315, KPNIH27_13085.
(18) 3-Oxododecanoyl-[acp] <=> (3R)-3-Hydroxydodecanoyl-[acyl-carrier protein]. (3R)-3-Hydroxydodecanoyl-[acyl-carrier protein] + NADP+ <=> 3-Oxododecanoyl-[acp] + NADPH + H+ (R04964, EC 1.1.1.100). Catalysed by 3-oxoacyl-[acyl-carrier protein] reductase: KPNIH27_06745, fabG, KPNIH27_12775.
(19) (3R)-3-Hydroxydodecanoyl-[acyl-carrier protein] <=> trans-Dodec-2-enoyl-[acp]. (3R)-3-Hydroxydodecanoyl-[acyl-carrier protein] <=> trans-Dodec-2-enoyl-[acp] + H2O (R04965, EC 4.2.1.59). Catalysed by 3-hydroxyacyl-[acyl-carrier protein] dehydratase / trans-2-decenoyl-[acyl-carrier protein] isomerase: KPNIH27_08790; 3-hydroxyacyl-[acyl-carrier-protein] dehydratase: KPNIH27_04440.
(20) trans-Dodec-2-enoyl-[acp] <=> Dodecanoyl-[acyl-carrier protein]. Dodecanoyl-[acyl-carrier protein] + NAD+ <=> trans-Dodec-2-enoyl-[acp] + NADH + H+ (R04724, EC 1.3.1.9). Catalysed by enoyl-[acyl-carrier protein] reductase I: KPNIH27_10635. Alternatively: Dodecanoyl-[acyl-carrier protein] + NADP+ <=> trans-Dodec-2-enoyl-[acp] + NADPH + H+ (R04725, EC 1.3.1.10). Catalysed by enoyl-[acyl-carrier protein] reductase I: KPNIH27_10635.
(21) Dodecanoyl-[acyl-carrier protein] + Malonyl-[acyl-carrier protein] <=> 3-Oxotetradecanoyl-[acp]. Dodecanoyl-[acyl-carrier protein] + Malonyl-[acyl-carrier protein] <=> 3-Oxotetradecanoyl-[acp] + CO2 + Acyl-carrier protein (R04726, EC 2.3.1.179, 2.3.1.41). Catalysed by 3-oxoacyl-[acyl-carrier-protein] synthase I: KPNIH27_18070; 3-oxoacyl-[acyl-carrier-protein] synthase II: KPNIH27_09315, KPNIH27_13085.
(22) 3-Oxotetradecanoyl-[acp] <=> (3R)-3-Hydroxytetradecanoyl-[acyl-carrier protein]. (3R)-3-Hydroxytetradecanoyl-[acyl-carrier protein] + NADP+ <=> 3-Oxotetradecanoyl-[acp] + NADPH + H+ (R04566, EC 1.1.1.100). Catalysed by 3-oxoacyl-[acyl-carrier protein] reductase: KPNIH27_06745, fabG, KPNIH27_12775.
(23) (3R)-3-Hydroxytetradecanoyl-[acyl-carrier protein] <=> trans-Tetradec-2-enoyl-[acp]. (3R)-3-Hydroxytetradecanoyl-[acyl-carrier protein] <=> trans-Tetradec-2-enoyl-[acp] + H2O (R04568, EC 4.2.1.59). Catalysed by 3-hydroxyacyl-[acyl-carrier protein] dehydratase / trans-2-decenoyl-[acyl-carrier protein] isomerase: KPNIH27_08790; 3-hydroxyacyl-[acyl-carrier-protein] dehydratase: KPNIH27_04440.
(24) trans-Tetradec-2-enoyl-[acp] <=> Tetradecanoyl-[acp]. Tetradecanoyl-[acp] + NAD+ <=> trans-Tetradec-2-enoyl-[acp] + NADH + H+ (R04966, EC 1.3.1.9). Catalysed by enoyl-[acyl-carrier protein] reductase I: KPNIH27_10635. Alternatively: Tetradecanoyl-[acp] + NADP+ <=> trans-Tetradec-2-enoyl-[acp] + NADPH + H+ (R04967, EC 1.3.1.10). Catalysed by enoyl-[acyl-carrier protein] reductase I: KPNIH27_10635.
(25) Tetradecanoyl-[acp] + Malonyl-[acyl-carrier protein] <=> 3-Oxohexadecanoyl-[acp]. Tetradecanoyl-[acp] + Malonyl-[acyl-carrier protein] <=> 3-Oxohexadecanoyl-[acp] + CO2 + Acyl-carrier protein (R04968, EC 2.3.1.179, 2.3.1.41). Catalysed by 3-oxoacyl-[acyl-carrier-protein] synthase I: KPNIH27_18070; 3-oxoacyl-[acyl-carrier-protein] synthase II: KPNIH27_09315, KPNIH27_13085.
(26) 3-Oxohexadecanoyl-[acp] <=> (3R)-3-Hydroxypalmitoyl-[acyl-carrier protein]. (3R)-3-Hydroxypalmitoyl-[acyl-carrier protein] + NADP+ <=> 3-Oxohexadecanoyl-[acp] + NADPH + H+ (R04543, EC 1.1.1.100). Catalysed by 3-oxoacyl-[acyl-carrier protein] reductase: KPNIH27_06745, fabG, KPNIH27_12775.
(27) (3R)-3-Hydroxypalmitoyl-[acyl-carrier protein] <=> trans-Hexadec-2-enoyl-[acp]. (3R)-3-Hydroxypalmitoyl-[acyl-carrier protein] <=> trans-Hexadec-2-enoyl-[acp] + H2O (R04544, EC 4.2.1.59). Catalysed by 3-hydroxyacyl-[acyl-carrier protein] dehydratase / trans-2-decenoyl-[acyl-carrier protein] isomerase: KPNIH27_08790; 3-hydroxyacyl-[acyl-carrier-protein] dehydratase: KPNIH27_04440.
(28) trans-Hexadec-2-enoyl-[acp] <=> Hexadecanoyl-[acp]. Hexadecanoyl-[acp] + NAD+ <=> trans-Hexadec-2-enoyl-[acp] + NADH + H+ (R04969, EC 1.3.1.9). Catalysed by enoyl-[acyl-carrier protein] reductase I: KPNIH27_10635. Alternatively: Hexadecanoyl-[acp] + NADP+ <=> trans-Hexadec-2-enoyl-[acp] + NADPH + H+ (R04970, EC 1.3.1.10). Catalysed by enoyl-[acyl-carrier protein] reductase I: KPNIH27_10635.

## beta-Oxidation (module M00087, complete in this genome)
(1) Palmitoyl-CoA <=> trans-Hexadec-2-enoyl-CoA. Palmitoyl-CoA + FAD <=> trans-Hexadec-2-enoyl-CoA + FADH2 (R01279, EC 1.3.99.-). Catalysed by acyl-CoA dehydrogenase: fadE (KPNIH27_04660).
(2) trans-Hexadec-2-enoyl-CoA <=> (S)-3-Hydroxyhexadecanoyl-CoA. (S)-3-Hydroxyhexadecanoyl-CoA <=> trans-Hexadec-2-enoyl-CoA + H2O (R04738, EC 4.2.1.17). Catalysed by enoyl-CoA hydratase: KPNIH27_11575; 3-hydroxyacyl-CoA dehydrogenase / enoyl-CoA hydratase / 3-hydroxybutyryl-CoA epimerase: fadJ (KPNIH27_18120); 3-hydroxyacyl-CoA dehydrogenase / enoyl-CoA hydratase / 3-hydroxybutyryl-CoA epimerase / enoyl-CoA isomerase: fadB (KPNIH27_01015).
(3) (S)-3-Hydroxyhexadecanoyl-CoA <=> 3-Oxopalmitoyl-CoA. (S)-3-Hydroxyhexadecanoyl-CoA + NAD+ <=> 3-Oxopalmitoyl-CoA + NADH + H+ (R04737, EC 1.1.1.35). Catalysed by 3-hydroxyacyl-CoA dehydrogenase / enoyl-CoA hydratase / 3-hydroxybutyryl-CoA epimerase: fadJ; 3-hydroxyacyl-CoA dehydrogenase / enoyl-CoA hydratase / 3-hydroxybutyryl-CoA epimerase / enoyl-CoA isomerase: fadB.
(4) 3-Oxopalmitoyl-CoA <=> Tetradecanoyl-CoA + Acetyl-CoA. Tetradecanoyl-CoA + Acetyl-CoA <=> CoA + 3-Oxopalmitoyl-CoA (R03991, EC 2.3.1.16). Catalysed by acetyl-CoA acyltransferase: fadA (KPNIH27_01010), fadI (KPNIH27_18125).
(5) Tetradecanoyl-CoA <=> trans-Tetradec-2-enoyl-CoA. Tetradecanoyl-CoA + FAD <=> trans-Tetradec-2-enoyl-CoA + FADH2 (R03990, EC 1.3.99.-). Catalysed by acyl-CoA dehydrogenase: fadE.
(6) trans-Tetradec-2-enoyl-CoA <=> (S)-3-Hydroxytetradecanoyl-CoA. (S)-3-Hydroxytetradecanoyl-CoA <=> trans-Tetradec-2-enoyl-CoA + H2O (R04740, EC 4.2.1.17). Catalysed by enoyl-CoA hydratase: KPNIH27_11575; 3-hydroxyacyl-CoA dehydrogenase / enoyl-CoA hydratase / 3-hydroxybutyryl-CoA epimerase: fadJ; 3-hydroxyacyl-CoA dehydrogenase / enoyl-CoA hydratase / 3-hydroxybutyryl-CoA epimerase / enoyl-CoA isomerase: fadB.
(7) (S)-3-Hydroxytetradecanoyl-CoA <=> 3-Oxotetradecanoyl-CoA. (S)-3-Hydroxytetradecanoyl-CoA + NAD+ <=> 3-Oxotetradecanoyl-CoA + NADH (R04739, EC 1.1.1.35). Catalysed by 3-hydroxyacyl-CoA dehydrogenase / enoyl-CoA hydratase / 3-hydroxybutyryl-CoA epimerase: fadJ; 3-hydroxyacyl-CoA dehydrogenase / enoyl-CoA hydratase / 3-hydroxybutyryl-CoA epimerase / enoyl-CoA isomerase: fadB.
(8) 3-Oxotetradecanoyl-CoA <=> Lauroyl-CoA + Acetyl-CoA. Lauroyl-CoA + Acetyl-CoA <=> CoA + 3-Oxotetradecanoyl-CoA (R03858, EC 2.3.1.16). Catalysed by acetyl-CoA acyltransferase: fadA, fadI.
(9) Lauroyl-CoA <=> 2-trans-Dodecenoyl-CoA. Lauroyl-CoA + FAD <=> 2-trans-Dodecenoyl-CoA + FADH2 (R03857, EC 1.3.99.-). Catalysed by acyl-CoA dehydrogenase: fadE.
(10) 2-trans-Dodecenoyl-CoA <=> (S)-3-Hydroxydodecanoyl-CoA. (S)-3-Hydroxydodecanoyl-CoA <=> 2-trans-Dodecenoyl-CoA + H2O (R04170, EC 4.2.1.17). Catalysed by enoyl-CoA hydratase: KPNIH27_11575; 3-hydroxyacyl-CoA dehydrogenase / enoyl-CoA hydratase / 3-hydroxybutyryl-CoA epimerase: fadJ; 3-hydroxyacyl-CoA dehydrogenase / enoyl-CoA hydratase / 3-hydroxybutyryl-CoA epimerase / enoyl-CoA isomerase: fadB.
(11) (S)-3-Hydroxydodecanoyl-CoA <=> 3-Oxododecanoyl-CoA. (S)-3-Hydroxydodecanoyl-CoA + NAD+ <=> 3-Oxododecanoyl-CoA + NADH + H+ (R04741, EC 1.1.1.35). Catalysed by 3-hydroxyacyl-CoA dehydrogenase / enoyl-CoA hydratase / 3-hydroxybutyryl-CoA epimerase: fadJ; 3-hydroxyacyl-CoA dehydrogenase / enoyl-CoA hydratase / 3-hydroxybutyryl-CoA epimerase / enoyl-CoA isomerase: fadB.
(12) 3-Oxododecanoyl-CoA <=> Decanoyl-CoA + Acetyl-CoA. Decanoyl-CoA + Acetyl-CoA <=> CoA + 3-Oxododecanoyl-CoA (R04742, EC 2.3.1.16). Catalysed by acetyl-CoA acyltransferase: fadA, fadI.
(13) Decanoyl-CoA <=> trans-Dec-2-enoyl-CoA. Decanoyl-CoA + FAD <=> trans-Dec-2-enoyl-CoA + FADH2 (R04754, EC 1.3.99.-). Catalysed by acyl-CoA dehydrogenase: fadE.
(14) trans-Dec-2-enoyl-CoA <=> (S)-Hydroxydecanoyl-CoA. (S)-Hydroxydecanoyl-CoA <=> trans-Dec-2-enoyl-CoA + H2O (R04744, EC 4.2.1.17). Catalysed by enoyl-CoA hydratase: KPNIH27_11575; 3-hydroxyacyl-CoA dehydrogenase / enoyl-CoA hydratase / 3-hydroxybutyryl-CoA epimerase: fadJ; 3-hydroxyacyl-CoA dehydrogenase / enoyl-CoA hydratase / 3-hydroxybutyryl-CoA epimerase / enoyl-CoA isomerase: fadB.
(15) (S)-Hydroxydecanoyl-CoA <=> 3-Oxodecanoyl-CoA. Reaction R04743.
(16) 3-Oxodecanoyl-CoA <=> Octanoyl-CoA + Acetyl-CoA. Octanoyl-CoA + Acetyl-CoA <=> CoA + 3-Oxodecanoyl-CoA (R03778, EC 2.3.1.16). Catalysed by acetyl-CoA acyltransferase: fadA, fadI.
(17) Octanoyl-CoA <=> trans-Oct-2-enoyl-CoA. Octanoyl-CoA + FAD <=> trans-Oct-2-enoyl-CoA + FADH2 (R03777, EC 1.3.99.-). Catalysed by acyl-CoA dehydrogenase: fadE.
(18) trans-Oct-2-enoyl-CoA <=> (S)-3-Hydroxyoctanoyl-CoA. (S)-3-Hydroxyoctanoyl-CoA <=> trans-Oct-2-enoyl-CoA + H2O (R04746, EC 4.2.1.17). Catalysed by enoyl-CoA hydratase: KPNIH27_11575; 3-hydroxyacyl-CoA dehydrogenase / enoyl-CoA hydratase / 3-hydroxybutyryl-CoA epimerase: fadJ; 3-hydroxyacyl-CoA dehydrogenase / enoyl-CoA hydratase / 3-hydroxybutyryl-CoA epimerase / enoyl-CoA isomerase: fadB.
(19) (S)-3-Hydroxyoctanoyl-CoA <=> 3-Oxooctanoyl-CoA. (S)-3-Hydroxyoctanoyl-CoA + NAD+ <=> 3-Oxooctanoyl-CoA + NADH + H+ (R04745, EC 1.1.1.35). Catalysed by 3-hydroxyacyl-CoA dehydrogenase / enoyl-CoA hydratase / 3-hydroxybutyryl-CoA epimerase: fadJ; 3-hydroxyacyl-CoA dehydrogenase / enoyl-CoA hydratase / 3-hydroxybutyryl-CoA epimerase / enoyl-CoA isomerase: fadB.
(20) 3-Oxooctanoyl-CoA <=> Hexanoyl-CoA + Acetyl-CoA. Hexanoyl-CoA + Acetyl-CoA <=> CoA + 3-Oxooctanoyl-CoA (R04747, EC 2.3.1.16). Catalysed by acetyl-CoA acyltransferase: fadA, fadI.
(21) Hexanoyl-CoA <=> trans-Hex-2-enoyl-CoA. Hexanoyl-CoA + FAD <=> trans-Hex-2-enoyl-CoA + FADH2 (R04751, EC 1.3.99.-). Catalysed by acyl-CoA dehydrogenase: fadE.
(22) trans-Hex-2-enoyl-CoA <=> (S)-Hydroxyhexanoyl-CoA. (S)-Hydroxyhexanoyl-CoA <=> trans-Hex-2-enoyl-CoA + H2O (R04749, EC 4.2.1.17). Catalysed by enoyl-CoA hydratase: KPNIH27_11575; 3-hydroxyacyl-CoA dehydrogenase / enoyl-CoA hydratase / 3-hydroxybutyryl-CoA epimerase: fadJ; 3-hydroxyacyl-CoA dehydrogenase / enoyl-CoA hydratase / 3-hydroxybutyryl-CoA epimerase / enoyl-CoA isomerase: fadB.
(23) (S)-Hydroxyhexanoyl-CoA <=> 3-Oxohexanoyl-CoA. (S)-Hydroxyhexanoyl-CoA + NAD+ <=> 3-Oxohexanoyl-CoA + NADH + H+ (R04748, EC 1.1.1.35). Catalysed by 3-hydroxyacyl-CoA dehydrogenase / enoyl-CoA hydratase / 3-hydroxybutyryl-CoA epimerase: fadJ; 3-hydroxyacyl-CoA dehydrogenase / enoyl-CoA hydratase / 3-hydroxybutyryl-CoA epimerase / enoyl-CoA isomerase: fadB.
(24) 3-Oxohexanoyl-CoA <=> Butanoyl-CoA + Acetyl-CoA. Acetyl-CoA + Butanoyl-CoA <=> CoA + 3-Oxohexanoyl-CoA (R01177, EC 2.3.1.16, 2.3.1.9). Catalysed by acetyl-CoA C-acetyltransferase: KPNIH27_12770, KPNIH27_14525, KPNIH27_21000; acetyl-CoA acyltransferase: fadA, fadI.
(25) Butanoyl-CoA <=> Crotonoyl-CoA. Butanoyl-CoA + FAD <=> FADH2 + Crotonoyl-CoA (R01175, EC 1.3.99.-). Catalysed by acyl-CoA dehydrogenase: fadE.
(26) Crotonoyl-CoA <=> (S)-3-Hydroxybutanoyl-CoA. (S)-3-Hydroxybutanoyl-CoA <=> Crotonoyl-CoA + H2O (R03026, EC 4.2.1.17). Catalysed by enoyl-CoA hydratase: KPNIH27_11575; 3-hydroxyacyl-CoA dehydrogenase / enoyl-CoA hydratase / 3-hydroxybutyryl-CoA epimerase: fadJ; 3-hydroxyacyl-CoA dehydrogenase / enoyl-CoA hydratase / 3-hydroxybutyryl-CoA epimerase / enoyl-CoA isomerase: fadB.
(27) (S)-3-Hydroxybutanoyl-CoA <=> Acetoacetyl-CoA. (S)-3-Hydroxybutanoyl-CoA + NAD+ <=> Acetoacetyl-CoA + NADH + H+ (R01975, EC 1.1.1.35). Catalysed by 3-hydroxyacyl-CoA dehydrogenase / enoyl-CoA hydratase / 3-hydroxybutyryl-CoA epimerase: fadJ; 3-hydroxyacyl-CoA dehydrogenase / enoyl-CoA hydratase / 3-hydroxybutyryl-CoA epimerase / enoyl-CoA isomerase: fadB.
(28) Acetoacetyl-CoA <=> Acetyl-CoA. 2 Acetyl-CoA <=> CoA + Acetoacetyl-CoA (R00238, EC 2.3.1.16, 2.3.1.9). Catalysed by acetyl-CoA C-acetyltransferase: KPNIH27_12770, KPNIH27_14525, KPNIH27_21000; acetyl-CoA acyltransferase: fadA, fadI.

## Tetrahydrofolate biosynthesis, GTP => THF (module M00126, complete in this genome)
(1) GTP <=> Formamidopyrimidine nucleoside triphosphate. GTP + H2O <=> Formamidopyrimidine nucleoside triphosphate (R00428, EC 3.5.4.16). Catalysed by GTP cyclohydrolase IA: folE (KPNIH27_17465).
(2) Formamidopyrimidine nucleoside triphosphate <=> 2,5-Diaminopyrimidine nucleoside triphosphate. Formamidopyrimidine nucleoside triphosphate + H2O <=> 2,5-Diaminopyrimidine nucleoside triphosphate + Formate (R05046, EC 3.5.4.16). Catalysed by GTP cyclohydrolase IA: folE.
(3) 2,5-Diaminopyrimidine nucleoside triphosphate <=> 2,5-Diamino-6-(5'-triphosphoryl-3',4'-trihydroxy-2'-oxopentyl)-amino-4-oxopyrimidine (R05048, EC 3.5.4.16). Catalysed by GTP cyclohydrolase IA: folE.
(4) 2,5-Diamino-6-(5'-triphosphoryl-3',4'-trihydroxy-2'-oxopentyl)-amino-4-oxopyrimidine <=> 7,8-Dihydroneopterin 3'-triphosphate. 7,8-Dihydroneopterin 3'-triphosphate + H2O <=> 2,5-Diamino-6-(5'-triphosphoryl-3',4'-trihydroxy-2'-oxopentyl)-amino-4-oxopyrimidine (R04639, EC 3.5.4.16). Catalysed by GTP cyclohydrolase IA: folE.
(5) 7,8-Dihydroneopterin 3'-triphosphate <=> Dihydroneopterin phosphate. 7,8-Dihydroneopterin 3'-triphosphate + H2O <=> Dihydroneopterin phosphate + Diphosphate (R04638, EC 3.6.1.67). Catalysed by dihydroneopterin triphosphate diphosphatase: nudB (KPNIH27_16410).
(6) Dihydroneopterin phosphate <=> 7,8-Dihydroneopterin. Reaction R04621.
- Alternative to steps 5-6: 7,8-Dihydroneopterin 3'-triphosphate <=> 7,8-Dihydroneopterin. 7,8-Dihydroneopterin 3'-triphosphate + 3 H2O <=> 7,8-Dihydroneopterin + 3 Orthophosphate (R04620, EC 3.1.3.1). Catalysed by alkaline phosphatase: KPNIH27_05200.
(7) 7,8-Dihydroneopterin <=> 6-(Hydroxymethyl)-7,8-dihydropterin. 7,8-Dihydroneopterin <=> Glycolaldehyde + 6-(Hydroxymethyl)-7,8-dihydropterin (R03504, EC 4.1.2.25). Catalysed by 7,8-dihydroneopterin aldolase/epimerase/oxygenase: folB (KPNIH27_21915).
(8) 6-(Hydroxymethyl)-7,8-dihydropterin <=> 6-Hydroxymethyl-7,8-dihydropterin diphosphate. ATP + 6-(Hydroxymethyl)-7,8-dihydropterin <=> AMP + 6-Hydroxymethyl-7,8-dihydropterin diphosphate (R03503, EC 2.7.6.3). Catalysed by 2-amino-4-hydroxy-6-hydroxymethyldihydropteridine diphosphokinase: KPNIH27_04175.
(9) From the product of step 7: 6-(Hydroxymethyl)-7,8-dihydropterin <=> Dihydropteroate. 6-(Hydroxymethyl)-7,8-dihydropterin + 4-Aminobenzoate <=> Dihydropteroate + H2O (R03066, EC 2.5.1.15). Catalysed by dihydropteroate synthase: folP (KPNIH27_22575); dihydropteroate synthase type 1: KPNIH27_26420, KPNIH27_26455, KPNIH27_26725.
(10) From the product of step 8: 6-Hydroxymethyl-7,8-dihydropterin diphosphate <=> Dihydropteroate. 6-Hydroxymethyl-7,8-dihydropterin diphosphate + 4-Aminobenzoate <=> Diphosphate + Dihydropteroate (R03067, EC 2.5.1.15). Catalysed by dihydropteroate synthase: folP; dihydropteroate synthase type 1: KPNIH27_26420, KPNIH27_26455, KPNIH27_26725.
(11) Dihydropteroate <=> Dihydrofolate. ATP + Dihydropteroate + L-Glutamate <=> ADP + Orthophosphate + Dihydrofolate (R02237, EC 6.3.2.12, 6.3.2.17). Catalysed by dihydrofolate synthase / folylpolyglutamate synthase: KPNIH27_18030.
(12) Dihydrofolate <=> Tetrahydrofolate. Tetrahydrofolate + NAD+ <=> Dihydrofolate + NADH + H+ (R00936, EC 1.5.1.3). Catalysed by dihydrofolate reductase: folA (KPNIH27_03685); dihydromonapterin reductase / dihydrofolate reductase: KPNIH27_11825; dihydrofolate reductase (trimethoprim resistance protein): KPNIH27_25815. Alternatively: Tetrahydrofolate + NADP+ <=> Dihydrofolate + NADPH + H+ (R00939, EC 1.5.1.3). Catalysed by dihydrofolate reductase: folA; dihydromonapterin reductase / dihydrofolate reductase: KPNIH27_11825; dihydrofolate reductase (trimethoprim resistance protein): KPNIH27_25815.

## Citrate cycle (TCA cycle, Krebs cycle) (module M00009, complete in this genome)
(1) Acetyl-CoA + Oxaloacetate <=> Citrate. Citrate + CoA <=> Acetyl-CoA + H2O + Oxaloacetate (R00351, EC 2.3.3.1). Catalysed by citrate synthase: gltA (KPNIH27_06040), gltA (KPNIH27_07310).
(2) Citrate <=> Isocitrate. Citrate <=> cis-Aconitate + H2O (R01325, EC 4.2.1.3). Catalysed by aconitate hydratase 2 / 2-methylisocitrate dehydratase: KPNIH27_04085; aconitate hydratase A / 2-methylisocitrate dehydratase: KPNIH27_10575. Then: Isocitrate <=> cis-Aconitate + H2O (R01900, EC 4.2.1.3). Catalysed by aconitate hydratase 2 / 2-methylisocitrate dehydratase: KPNIH27_04085; aconitate hydratase A / 2-methylisocitrate dehydratase: KPNIH27_10575. Alternatively: Citrate <=> Isocitrate (R01324, EC 4.2.1.3). Catalysed by aconitate hydratase 2 / 2-methylisocitrate dehydratase: KPNIH27_04085; aconitate hydratase A / 2-methylisocitrate dehydratase: KPNIH27_10575.
(3) Isocitrate <=> 2-Oxoglutarate. Isocitrate + NADP+ <=> Oxalosuccinate + NADPH + H+ (R01899, EC 1.1.1.42). Catalysed by isocitrate dehydrogenase: KPNIH27_09585. Then: Oxalosuccinate <=> 2-Oxoglutarate + CO2 (R00268, EC 1.1.1.42). Catalysed by isocitrate dehydrogenase: KPNIH27_09585. Alternatively: Isocitrate + NADP+ <=> 2-Oxoglutarate + CO2 + NADPH + H+ (R00267, EC 1.1.1.42). Catalysed by isocitrate dehydrogenase: KPNIH27_09585.
(4) 2-Oxoglutarate + Enzyme N6-(lipoyl)lysine => [Dihydrolipoyllysine-residue succinyltransferase] S-succinyldihydrolipoyllysine. 2-Oxoglutarate + Thiamin diphosphate <=> 3-Carboxy-1-hydroxypropyl-ThPP + CO2 (R00621, EC 1.2.4.2). Catalysed by 2-oxoglutarate dehydrogenase E1 component: KPNIH27_07335. Then: 3-Carboxy-1-hydroxypropyl-ThPP + Enzyme N6-(lipoyl)lysine <=> [Dihydrolipoyllysine-residue succinyltransferase] S-succinyldihydrolipoyllysine + Thiamin diphosphate (R03316, EC 1.2.4.2). Catalysed by 2-oxoglutarate dehydrogenase E1 component: KPNIH27_07335. Alternatively: 2-Oxoglutarate + Enzyme N6-(lipoyl)lysine <=> [Dihydrolipoyllysine-residue succinyltransferase] S-succinyldihydrolipoyllysine + CO2 (R01700, EC 1.2.4.2). Catalysed by 2-oxoglutarate dehydrogenase E1 component: KPNIH27_07335.
(5) [Dihydrolipoyllysine-residue succinyltransferase] S-succinyldihydrolipoyllysine => Succinyl-CoA + Enzyme N6-(dihydrolipoyl)lysine. Succinyl-CoA + Enzyme N6-(dihydrolipoyl)lysine <=> CoA + [Dihydrolipoyllysine-residue succinyltransferase] S-succinyldihydrolipoyllysine (R02570, EC 2.3.1.61). Catalysed by 2-oxoglutarate dehydrogenase E2 component (dihydrolipoamide succinyltransferase): KPNIH27_07340.
(6) Enzyme N6-(dihydrolipoyl)lysine <=> Enzyme N6-(lipoyl)lysine. Enzyme N6-(dihydrolipoyl)lysine + NAD+ <=> Enzyme N6-(lipoyl)lysine + NADH + H+ (R07618, EC 1.8.1.4). Catalysed by dihydrolipoyl dehydrogenase: KPNIH27_04065, KPNIH27_04800.
(7) Succinyl-CoA <=> Succinate. ATP + Succinate + CoA <=> ADP + Orthophosphate + Succinyl-CoA (R00405, EC 6.2.1.5). Catalysed by succinyl-CoA synthetase alpha subunit: KPNIH27_07350; succinyl-CoA synthetase beta subunit: sucC (KPNIH27_07345).
(8) Succinate <=> Fumarate. Quinone + Succinate <=> Hydroquinone + Fumarate (R02164, EC 1.3.5.1). Catalysed by succinate dehydrogenase flavoprotein subunit: sdhA (KPNIH27_07325); succinate dehydrogenase iron-sulfur subunit: sdhB (KPNIH27_07330); succinate dehydrogenase cytochrome b subunit: sdhC (KPNIH27_07315); succinate dehydrogenase membrane anchor subunit: sdhD (KPNIH27_07320); succinate dehydrogenase flavoprotein subunit: KPNIH27_02035; succinate dehydrogenase iron-sulfur subunit: KPNIH27_02030; succinate dehydrogenase subunit C: KPNIH27_02025; succinate dehydrogenase subunit D: KPNIH27_02020.
(9) Fumarate <=> (S)-Malate. (S)-Malate <=> Fumarate + H2O (R01082, EC 4.2.1.2). Catalysed by fumarate hydratase D: KPNIH27_14915; fumarate hydratase, class I: KPNIH27_11790, KPNIH27_11940; fumarate hydratase, class II: fumC (KPNIH27_11795).
(10) (S)-Malate <=> Oxaloacetate. (S)-Malate + NAD+ <=> Oxaloacetate + NADH + H+ (R00342, EC 1.1.1.37). Catalysed by malate dehydrogenase: KPNIH27_22815. Alternatively: (S)-Malate + Quinone <=> Oxaloacetate + Hydroquinone (R00361, EC 1.1.5.4). Catalysed by malate dehydrogenase (quinone): KPNIH27_11980, KPNIH27_17655.

## Pentose phosphate pathway (Pentose phosphate cycle) (module M00004, complete in this genome)
(1) beta-D-Glucose 6-phosphate <=> D-Glucono-1,5-lactone 6-phosphate. beta-D-Glucose 6-phosphate + NADP+ <=> D-Glucono-1,5-lactone 6-phosphate + NADPH + H+ (R02736, EC 1.1.1.363, 1.1.1.49). Catalysed by glucose-6-phosphate 1-dehydrogenase: KPNIH27_16350. Alternatively: beta-D-Glucose 6-phosphate + NAD+ <=> D-Glucono-1,5-lactone 6-phosphate + NADH + H+ (R10907, EC 1.1.1.363). Catalysed by glucose-6-phosphate 1-dehydrogenase: KPNIH27_16350.
(2) D-Glucono-1,5-lactone 6-phosphate <=> 6-Phospho-D-gluconate. D-Glucono-1,5-lactone 6-phosphate + H2O <=> 6-Phospho-D-gluconate (R02035, EC 3.1.1.31). Catalysed by 6-phosphogluconolactonase: KPNIH27_02470, KPNIH27_07540.
(3) 6-Phospho-D-gluconate <=> D-Ribulose 5-phosphate. 6-Phospho-D-gluconate + NADP+ <=> D-Ribulose 5-phosphate + CO2 + NADPH + H+ (R01528, EC 1.1.1.44). Catalysed by 6-phosphogluconate dehydrogenase: KPNIH27_17010. Alternatively: 6-Phospho-D-gluconate + NAD+ <=> D-Ribulose 5-phosphate + CO2 + NADH + H+ (R10221, EC 1.1.1.343). Catalysed by 6-phosphogluconate dehydrogenase: KPNIH27_17010.
(4) D-Ribulose 5-phosphate <=> D-Xylulose 5-phosphate (R01529, EC 5.1.3.1). Catalysed by ribulose-phosphate 3-epimerase: KPNIH27_23385.
(5) From the product of step 3: D-Ribulose 5-phosphate <=> D-Ribose 5-phosphate. D-Ribose 5-phosphate <=> D-Ribulose 5-phosphate (R01056, EC 5.3.1.6). Catalysed by ribose 5-phosphate isomerase B: KPNIH27_09485.
(6) D-Ribose 5-phosphate + D-Xylulose 5-phosphate <=> Sedoheptulose 7-phosphate + D-Glyceraldehyde 3-phosphate. Sedoheptulose 7-phosphate + D-Glyceraldehyde 3-phosphate <=> D-Ribose 5-phosphate + D-Xylulose 5-phosphate (R01641, EC 2.2.1.1). Catalysed by transketolase: KPNIH27_09495.
(7) Sedoheptulose 7-phosphate + D-Glyceraldehyde 3-phosphate <=> D-Erythrose 4-phosphate + D-Fructose 6-phosphate (R08575, EC 2.2.1.2). Catalysed by transaldolase: KPNIH27_03550.
(8) D-Erythrose 4-phosphate + D-Xylulose 5-phosphate <=> D-Fructose 6-phosphate + D-Glyceraldehyde 3-phosphate. D-Fructose 6-phosphate + D-Glyceraldehyde 3-phosphate <=> D-Erythrose 4-phosphate + D-Xylulose 5-phosphate (R01067, EC 2.2.1.1). Catalysed by transketolase: KPNIH27_09495.
(9) D-Fructose 6-phosphate <=> alpha-D-Glucose 6-phosphate. alpha-D-Glucose 6-phosphate <=> D-Fructose 6-phosphate (R13199, EC 5.3.1.9). Catalysed by glucose-6-phosphate isomerase: pgi (KPNIH27_01345).
